Metabolic pathways - Methanobacterium ferruginis (part 1 of 3)
KEGG pathway mfeg01100
Organism: Methanobacterium ferruginis (Prokaryotes > Archaea > Methanobacteriota > Methanobacterium)
Derived from the reference map by orthology, which does not show that the pathway is active here.
Only part of this genome's gene assignments is listed here.
Class: Pathway map

[2-Oxocarboxylic acid chain extension, 2-oxoglutarate => 2-oxoadipate => 2-oxopimelate => 2-oxosuberate (module M00608, complete in this genome)]
Step 1: 2-Oxoglutarate + Acetyl-CoA <=> (R)-2-Hydroxybutane-1,2,4-tricarboxylate. Acetyl-CoA + H2O + 2-Oxoglutarate <=> (R)-2-Hydroxybutane-1,2,4-tricarboxylate + CoA (R00271, EC 2.3.3.14). Catalysed by methanogen homocitrate synthase: aksA (GCM10025860_11500).
Step 2: (R)-2-Hydroxybutane-1,2,4-tricarboxylate <=> (Z)-But-1-ene-1,2,4-tricarboxylate. (R)-2-Hydroxybutane-1,2,4-tricarboxylate <=> (Z)-But-1-ene-1,2,4-tricarboxylate + H2O (R03444, EC 4.2.1.114). Catalysed by methanogen homoaconitase large subunit: GCM10025860_11490; methanogen homoaconitase small subunit: GCM10025860_17660.
Step 3: (Z)-But-1-ene-1,2,4-tricarboxylate <=> Homoisocitrate. Homoisocitrate <=> (Z)-But-1-ene-1,2,4-tricarboxylate + H2O (R04371, EC 4.2.1.114). Catalysed by methanogen homoaconitase large subunit: GCM10025860_11490; methanogen homoaconitase small subunit: GCM10025860_17660.
  Alternative to steps 2-3: (R)-2-Hydroxybutane-1,2,4-tricarboxylate <=> Homoisocitrate (R09720, EC 4.2.1.114). Catalysed by methanogen homoaconitase large subunit: GCM10025860_11490; methanogen homoaconitase small subunit: GCM10025860_17660.
Step 4: Homoisocitrate <=> 2-Oxoadipate. Homoisocitrate + NAD+ <=> 2-Oxoadipate + CO2 + NADH + H+ (R01934, EC 1.1.1.87). Catalysed by methanogen homoisocitrate dehydrogenase: GCM10025860_28070.
Step 5: 2-Oxoadipate + Acetyl-CoA <=> (R)-(Homo)2-citrate. 2-Oxoadipate + Acetyl-CoA + H2O <=> (R)-(Homo)2-citrate + CoA (R08331, EC 2.3.3.-). Catalysed by methanogen homocitrate synthase: aksA.
Step 6: (R)-(Homo)2-citrate <=> cis-(Homo)2-aconitate. (R)-(Homo)2-citrate <=> cis-(Homo)2-aconitate + H2O (R10392, EC 4.2.1.114). Catalysed by methanogen homoaconitase large subunit: GCM10025860_11490; methanogen homoaconitase small subunit: GCM10025860_17660.
Step 7: cis-(Homo)2-aconitate <=> (-)-threo-Iso(homo)2-citrate. cis-(Homo)2-aconitate + H2O <=> (-)-threo-Iso(homo)2-citrate (R10393, EC 4.2.1.114). Catalysed by methanogen homoaconitase large subunit: GCM10025860_11490; methanogen homoaconitase small subunit: GCM10025860_17660.
  Alternative to steps 6-7: (R)-(Homo)2-citrate <=> (-)-threo-Iso(homo)2-citrate (R10391, EC 4.2.1.114). Catalysed by methanogen homoaconitase large subunit: GCM10025860_11490; methanogen homoaconitase small subunit: GCM10025860_17660.
Step 8: (-)-threo-Iso(homo)2-citrate <=> 2-Oxopimelate. (-)-threo-Iso(homo)2-citrate + NAD+ <=> 2-Oxopimelate + CO2 + NADH + H+ (R08214, EC 1.1.1.-). Catalysed by methanogen homoisocitrate dehydrogenase: GCM10025860_28070.
Step 9: 2-Oxopimelate + Acetyl-CoA <=> (R)-(Homo)3-citrate. 2-Oxopimelate + Acetyl-CoA + H2O <=> (R)-(Homo)3-citrate + CoA (R08332, EC 2.3.3.-). Catalysed by methanogen homocitrate synthase: aksA.
Step 10: (R)-(Homo)3-citrate <=> cis-(Homo)3-aconitate. (R)-(Homo)3-citrate <=> cis-(Homo)3-aconitate + H2O (R10395, EC 4.2.1.114). Catalysed by methanogen homoaconitase large subunit: GCM10025860_11490; methanogen homoaconitase small subunit: GCM10025860_17660.
Step 11: cis-(Homo)3-aconitate <=> (-)-threo-Iso(homo)3-citrate. cis-(Homo)3-aconitate + H2O <=> (-)-threo-Iso(homo)3-citrate (R10396, EC 4.2.1.114). Catalysed by methanogen homoaconitase large subunit: GCM10025860_11490; methanogen homoaconitase small subunit: GCM10025860_17660.
  Alternative to steps 10-11: (R)-(Homo)3-citrate <=> (-)-threo-Iso(homo)3-citrate (R10394, EC 4.2.1.114). Catalysed by methanogen homoaconitase large subunit: GCM10025860_11490; methanogen homoaconitase small subunit: GCM10025860_17660.
Step 12: (-)-threo-Iso(homo)3-citrate <=> 2-Oxosuberate. (-)-threo-Iso(homo)3-citrate + NAD+ <=> 2-Oxosuberate + CO2 + NADH + H+ (R08215, EC 1.1.1.-). Catalysed by methanogen homoisocitrate dehydrogenase: GCM10025860_28070.

[Methanogenesis, acetate => methane (module M00357, complete in this genome)]
Step 1: Acetate <=> Acetyl phosphate. Reaction R00315.
Step 2: Acetyl phosphate <=> Acetyl-CoA. Reaction R00230.
  Alternative to steps 1-2: Acetate <=> Acetyl-CoA. ATP + Acetate + CoA <=> AMP + Diphosphate + Acetyl-CoA (R00235, EC 6.2.1.1). Catalysed by acetyl-CoA synthetase: GCM10025860_07280, GCM10025860_09890, GCM10025860_20900, acsA (GCM10025860_28770).
Step 3: Acetyl-CoA <=> 5-Methyl-5,6,7,8-tetrahydromethanopterin. Acetyl-CoA + 5,6,7,8-Tetrahydromethanopterin <=> CoA + 5-Methyl-5,6,7,8-tetrahydromethanopterin + CO (R09096). Catalysed by acetyl-CoA decarbonylase/synthase, CODH/ACS complex subunit beta: GCM10025860_01010; acetyl-CoA decarbonylase/synthase, CODH/ACS complex subunit delta: GCM10025860_00990; acetyl-CoA decarbonylase/synthase, CODH/ACS complex subunit gamma: GCM10025860_00980.
Step 4: 5-Methyl-5,6,7,8-tetrahydromethanopterin + Coenzyme M => 2-(Methylthio)ethanesulfonate. 5-Methyl-5,6,7,8-tetrahydromethanopterin + Coenzyme M + 2 Sodium cation(side 1) <=> 5,6,7,8-Tetrahydromethanopterin + 2-(Methylthio)ethanesulfonate + 2 Sodium cation(side 2) (R04347, EC 7.2.1.4). Catalysed by tetrahydromethanopterin S-methyltransferase subunit A: GCM10025860_02770, GCM10025860_15550; tetrahydromethanopterin S-methyltransferase subunit B: GCM10025860_02780; tetrahydromethanopterin S-methyltransferase subunit C: GCM10025860_02790; tetrahydromethanopterin S-methyltransferase subunit D: mtrD (GCM10025860_02800); tetrahydromethanopterin S-methyltransferase subunit E: GCM10025860_02810; tetrahydromethanopterin S-methyltransferase subunit F: GCM10025860_02760; tetrahydromethanopterin S-methyltransferase subunit G: GCM10025860_02750; tetrahydromethanopterin S-methyltransferase subunit H: GCM10025860_02740.
Step 5: 2-(Methylthio)ethanesulfonate + Coenzyme B <=> Methane + Coenzyme M 7-mercaptoheptanoylthreonine-phosphate heterodisulfide. Coenzyme B + 2-(Methylthio)ethanesulfonate <=> Coenzyme M 7-mercaptoheptanoylthreonine-phosphate heterodisulfide + Methane (R04541, EC 2.8.4.1). Catalysed by methyl-coenzyme M reductase alpha subunit: GCM10025860_02820, GCM10025860_04460; methyl-coenzyme M reductase beta subunit: GCM10025860_02860, GCM10025860_04430; methyl-coenzyme M reductase gamma subunit: GCM10025860_02830, GCM10025860_04450.
Step 6: Coenzyme M 7-mercaptoheptanoylthreonine-phosphate heterodisulfide <=> Coenzyme B + Coenzyme M. Coenzyme B + Coenzyme M + 2 Oxidized ferredoxin <=> Coenzyme M 7-mercaptoheptanoylthreonine-phosphate heterodisulfide + 2 Reduced ferredoxin + 2 H+ (R11931, EC 1.8.7.3). Catalysed by heterodisulfide reductase subunit A2: GCM10025860_06160; heterodisulfide reductase subunit B2: GCM10025860_26190; heterodisulfide reductase subunit C2: GCM10025860_26200. Alternatively: Coenzyme B + Coenzyme M + 2 Coenzyme F420 + 2 Reduced ferredoxin + 2 H+ <=> Coenzyme M 7-mercaptoheptanoylthreonine-phosphate heterodisulfide + 2 Reduced coenzyme F420 + 2 Oxidized ferredoxin (R11928, EC 1.8.98.4). Catalysed by heterodisulfide reductase subunit A2: GCM10025860_06160; heterodisulfide reductase subunit B2: GCM10025860_26190; heterodisulfide reductase subunit C2: GCM10025860_26200. Alternatively: Coenzyme B + Coenzyme M + 2 Reduced ferredoxin + 2 H+ <=> Coenzyme M 7-mercaptoheptanoylthreonine-phosphate heterodisulfide + 2 Oxidized ferredoxin + 2 Hydrogen (R11943, EC 1.8.98.5). Catalysed by heterodisulfide reductase subunit A2: GCM10025860_06160; heterodisulfide reductase subunit B2: GCM10025860_26190; heterodisulfide reductase subunit C2: GCM10025860_26200; F420-non-reducing hydrogenase large subunit: GCM10025860_02570, GCM10025860_27250; F420-non-reducing hydrogenase iron-sulfur subunit: GCM10025860_02590, GCM10025860_11700, GCM10025860_14930; F420-non-reducing hydrogenase small subunit: GCM10025860_02580. Alternatively: Coenzyme B + Coenzyme M + 2 Reduced ferredoxin + 2 CO2 + 2 H+ <=> Coenzyme M 7-mercaptoheptanoylthreonine-phosphate heterodisulfide + 2 Oxidized ferredoxin + 2 Formate (R11944, EC 1.8.98.6). Catalysed by formate dehydrogenase (coenzyme F420) beta subunit: GCM10025860_09590, GCM10025860_11690, GCM10025860_14940; heterodisulfide reductase subunit A2: GCM10025860_06160; heterodisulfide reductase subunit B2: GCM10025860_26190; heterodisulfide reductase subunit C2: GCM10025860_26200; F420-non-reducing hydrogenase iron-sulfur subunit: GCM10025860_02590, GCM10025860_11700, GCM10025860_14930; formate dehydrogenase (coenzyme F420) alpha subunit: GCM10025860_09600, GCM10025860_11680, GCM10025860_14950.

[Incomplete reductive citrate cycle, acetyl-CoA => oxoglutarate (module M00620, complete in this genome)]
Step 1: Acetyl-CoA <=> Pyruvate. 2 Reduced ferredoxin + Acetyl-CoA + CO2 + 2 H+ <=> 2 Oxidized ferredoxin + Pyruvate + CoA (R01196, EC 1.2.7.1, 1.2.7.11). Catalysed by pyruvate ferredoxin oxidoreductase alpha subunit: porA (GCM10025860_00700); pyruvate ferredoxin oxidoreductase beta subunit: GCM10025860_00710; pyruvate ferredoxin oxidoreductase delta subunit: GCM10025860_00690; pyruvate ferredoxin oxidoreductase gamma subunit: GCM10025860_00680; 2-oxoglutarate/2-oxoacid ferredoxin oxidoreductase subunit alpha: GCM10025860_09940, GCM10025860_10360; 2-oxoglutarate/2-oxoacid ferredoxin oxidoreductase subunit beta: GCM10025860_10370.
Step 2: Pyruvate <=> Oxaloacetate. ATP + Pyruvate + HCO3- <=> ADP + Orthophosphate + Oxaloacetate (R00344, EC 6.4.1.1). Catalysed by pyruvate carboxylase subunit A: GCM10025860_25340; pyruvate carboxylase subunit B: GCM10025860_02200.
Step 3: Oxaloacetate <=> (S)-Malate. (S)-Malate + NAD+ <=> Oxaloacetate + NADH + H+ (R00342, EC 1.1.1.37). Catalysed by malate dehydrogenase: GCM10025860_28090.
Step 4: (S)-Malate <=> Fumarate. (S)-Malate <=> Fumarate + H2O (R01082, EC 4.2.1.2). Catalysed by fumarate hydratase subunit alpha: GCM10025860_00780, GCM10025860_01370; fumarate hydratase subunit beta: GCM10025860_02330, GCM10025860_25630.
Step 5: Fumarate <=> Succinate. Fumarate + Coenzyme M + Coenzyme B <=> Succinate + Coenzyme M 7-mercaptoheptanoylthreonine-phosphate heterodisulfide (R10660, EC 1.3.4.1). Catalysed by fumarate reductase (CoM/CoB) subunit A: GCM10025860_08050; fumarate reductase (CoM/CoB) subunit B: GCM10025860_26970.
Step 6: Succinate <=> Succinyl-CoA. ATP + Succinate + CoA <=> ADP + Orthophosphate + Succinyl-CoA (R00405, EC 6.2.1.5). Catalysed by succinyl-CoA synthetase alpha subunit: GCM10025860_27530; succinyl-CoA synthetase beta subunit: GCM10025860_10390.
Step 7: Succinyl-CoA <=> 2-Oxoglutarate. 2 Reduced ferredoxin + Succinyl-CoA + CO2 + 2 H+ <=> 2 Oxidized ferredoxin + 2-Oxoglutarate + CoA (R01197, EC 1.2.7.11, 1.2.7.3). Catalysed by 2-oxoglutarate/2-oxoacid ferredoxin oxidoreductase subunit alpha: GCM10025860_09940, GCM10025860_10360; 2-oxoglutarate/2-oxoacid ferredoxin oxidoreductase subunit beta: GCM10025860_10370; 2-oxoglutarate ferredoxin oxidoreductase subunit delta: GCM10025860_10350; 2-oxoglutarate ferredoxin oxidoreductase subunit gamma: GCM10025860_10380.

[F420 biosynthesis, archaea (module M00378, complete in this genome)]
Step 1: 5-Amino-6-(1-D-ribitylamino)uracil <=> 5-Amino-5-(4-hydroxybenzyl)-6-(D-ribitylimino)-5,6-dihydrouracil. 5-Amino-6-(1-D-ribitylamino)uracil + L-Tyrosine + S-Adenosyl-L-methionine <=> 5-Amino-5-(4-hydroxybenzyl)-6-(D-ribitylimino)-5,6-dihydrouracil + Iminoglycine + L-Methionine + 5'-Deoxyadenosine (R12161, EC 2.5.1.147). Catalysed by 5-amino-6-(D-ribitylamino)uracil---L-tyrosine 4-hydroxyphenyl transferase: GCM10025860_17800, GCM10025860_21330.
Step 2: 5-Amino-5-(4-hydroxybenzyl)-6-(D-ribitylimino)-5,6-dihydrouracil <=> 7,8-Didemethyl-8-hydroxy-5-deazariboflavin. 5-Amino-5-(4-hydroxybenzyl)-6-(D-ribitylimino)-5,6-dihydrouracil + S-Adenosyl-L-methionine <=> 7,8-Didemethyl-8-hydroxy-5-deazariboflavin + Ammonia + L-Methionine + 5'-Deoxyadenosine (R12162, EC 4.3.1.32). Catalysed by 7,8-didemethyl-8-hydroxy-5-deazariboflavin synthase: GCM10025860_03300.
Step 3: New starting compound: (2S)-2-Phospholactate <=> (2S)-Lactyl-2-diphospho-5'-guanosine. (2S)-2-Phospholactate + GTP <=> (2S)-Lactyl-2-diphospho-5'-guanosine + Diphosphate (R09397, EC 2.7.7.68). Catalysed by 2-phospho-L-lactate/phosphoenolpyruvate guanylyltransferase: GCM10025860_23380.
Step 4: (2S)-Lactyl-2-diphospho-5'-guanosine + 7,8-Didemethyl-8-hydroxy-5-deazariboflavin <=> Coenzyme F420-0. 7,8-Didemethyl-8-hydroxy-5-deazariboflavin + (2S)-Lactyl-2-diphospho-5'-guanosine <=> Coenzyme F420-0 + GMP (R09398, EC 2.7.8.28). Catalysed by LPPG:FO 2-phospho-L-lactate transferase: GCM10025860_10190.
Step 5: Coenzyme F420-0 <=> Coenzyme F420-1. Coenzyme F420-0 + GTP + L-Glutamate <=> Coenzyme F420-1 + GDP + Orthophosphate (R09399, EC 6.3.2.31). Catalysed by coenzyme F420-0:L-glutamate ligase / coenzyme F420-1:gamma-L-glutamate ligase: GCM10025860_10210.
Step 6: Coenzyme F420-1 <=> Coenzyme F420. Coenzyme F420-1 + GTP + L-Glutamate <=> Coenzyme F420 + GDP + Orthophosphate (R09400, EC 6.3.2.34). Catalysed by coenzyme F420-0:L-glutamate ligase / coenzyme F420-1:gamma-L-glutamate ligase: GCM10025860_10210.

[Ectoine biosynthesis, aspartate => ectoine (module M00033, complete in this genome)]
Step 1: L-Aspartate <=> 4-Phospho-L-aspartate. ATP + L-Aspartate <=> ADP + 4-Phospho-L-aspartate (R00480, EC 2.7.2.4). Catalysed by aspartate kinase: GCM10025860_18100.
Step 2: 4-Phospho-L-aspartate <=> L-Aspartate 4-semialdehyde. L-Aspartate 4-semialdehyde + Orthophosphate + NADP+ <=> 4-Phospho-L-aspartate + NADPH + H+ (R02291, EC 1.2.1.11). Catalysed by aspartate-semialdehyde dehydrogenase: GCM10025860_18140.
Step 3: L-Aspartate 4-semialdehyde <=> L-2,4-Diaminobutanoate. L-Glutamate + L-Aspartate 4-semialdehyde <=> 2-Oxoglutarate + L-2,4-Diaminobutanoate (R06977, EC 2.6.1.76). Catalysed by diaminobutyrate-2-oxoglutarate transaminase: ectB (GCM10025860_05090).
Step 4: L-2,4-Diaminobutanoate <=> N(gamma)-Acetyldiaminobutyrate. L-2,4-Diaminobutanoate + Acetyl-CoA <=> N(gamma)-Acetyldiaminobutyrate + CoA (R06978, EC 2.3.1.178). Catalysed by L-2,4-diaminobutyric acid acetyltransferase: ectA (GCM10025860_05080).
Step 5: N(gamma)-Acetyldiaminobutyrate <=> Ectoine. N(gamma)-Acetyldiaminobutyrate <=> H2O + Ectoine (R06979, EC 4.2.1.108). Catalysed by L-ectoine synthase: ectC (GCM10025860_05100).

[Lysine biosynthesis, DAP aminotransferase pathway, aspartate => lysine (module M00527, complete in this genome)]
Step 1: L-Aspartate <=> 4-Phospho-L-aspartate. Reaction R00480 (GCM10025860_18100), as in step 1 of module M00033.
Step 2: 4-Phospho-L-aspartate <=> L-Aspartate 4-semialdehyde. Reaction R02291 (GCM10025860_18140), as in step 2 of module M00033.
Step 3: L-Aspartate 4-semialdehyde <=> (2S,4S)-4-Hydroxy-2,3,4,5-tetrahydrodipicolinate. Reaction R10147.
Step 4: (2S,4S)-4-Hydroxy-2,3,4,5-tetrahydrodipicolinate <=> 2,3,4,5-Tetrahydrodipicolinate. Reaction R04198 or R04199.
Step 5: 2,3,4,5-Tetrahydrodipicolinate <=> LL-2,6-Diaminoheptanedioate. Reaction R07613.
Step 6: LL-2,6-Diaminoheptanedioate <=> meso-2,6-Diaminoheptanedioate (R02735, EC 5.1.1.7). Catalysed by diaminopimelate epimerase: GCM10025860_07010.
Step 7: meso-2,6-Diaminoheptanedioate <=> L-Lysine. meso-2,6-Diaminoheptanedioate <=> L-Lysine + CO2 (R00451, EC 4.1.1.20). Catalysed by diaminopimelate decarboxylase: GCM10025860_07000.

[Coenzyme M biosynthesis (module M00358, complete in this genome)]
Step 1: Phosphoenolpyruvate <=> (2R)-O-Phospho-3-sulfolactate. (2R)-O-Phospho-3-sulfolactate <=> Sulfite + Phosphoenolpyruvate (R07476, EC 4.4.1.19). Catalysed by phosphosulfolactate synthase: GCM10025860_13520.
Step 2: (2R)-O-Phospho-3-sulfolactate <=> (2R)-3-Sulfolactate. (2R)-O-Phospho-3-sulfolactate + H2O <=> (2R)-3-Sulfolactate + Orthophosphate (R05789, EC 3.1.3.71). Catalysed by 2-phosphosulfolactate phosphatase: GCM10025860_03070.
Step 3: (2R)-3-Sulfolactate <=> 3-Sulfopyruvate. (2R)-3-Sulfolactate + NAD+ <=> 3-Sulfopyruvate + NADH + H+ (R07136, EC 1.1.1.337, 1.1.1.37). Catalysed by malate dehydrogenase: GCM10025860_28090; L-2-hydroxycarboxylate dehydrogenase (NAD+): GCM10025860_03460.
Step 4: 3-Sulfopyruvate <=> Sulfoacetaldehyde. 3-Sulfopyruvate <=> Sulfoacetaldehyde + CO2 (R05774, EC 4.1.1.79). Catalysed by sulfopyruvate decarboxylase subunit alpha: GCM10025860_03480; sulfopyruvate decarboxylase subunit beta: GCM10025860_03490.
Step 5: Sulfoacetaldehyde <=> Coenzyme M. Reaction R09153.

[dTDP-L-Rha biosynthesis, Glc-1P => dTDP-L-Rha (module M00793, complete in this genome)]
Step 1: D-Glucose 1-phosphate <=> dTDP-glucose. dTTP + D-Glucose 1-phosphate <=> Diphosphate + dTDP-glucose (R02328, EC 2.7.7.24). Catalysed by glucose-1-phosphate thymidylyltransferase: GCM10025860_11830, GCM10025860_11840; UDP-N-acetylglucosamine diphosphorylase / glucose-1-phosphate thymidylyltransferase / UDP-N-acetylgalactosamine diphosphorylase / glucosamine-1-phosphate N-acetyltransferase / galactosamine-1-phosphate N-acetyltransferase: GCM10025860_12990.
Step 2: dTDP-glucose <=> dTDP-4-oxo-6-deoxy-D-glucose. dTDP-glucose <=> dTDP-4-oxo-6-deoxy-D-glucose + H2O (R06513, EC 4.2.1.46). Catalysed by dTDP-glucose 4,6-dehydratase: GCM10025860_11860.
Step 3: dTDP-4-oxo-6-deoxy-D-glucose <=> dTDP-4-dehydro-beta-L-rhamnose (R06514, EC 5.1.3.13). Catalysed by dTDP-4-dehydrorhamnose 3,5-epimerase: GCM10025860_11850.
Step 4: dTDP-4-dehydro-beta-L-rhamnose <=> dTDP-L-rhamnose. dTDP-L-rhamnose + NADP+ <=> dTDP-4-dehydro-beta-L-rhamnose + NADPH + H+ (R02777, EC 1.1.1.133). Catalysed by dTDP-4-dehydrorhamnose reductase: GCM10025860_22780.

[Adenine ribonucleotide biosynthesis, IMP => ADP,ATP (module M00049, complete in this genome)]
Step 1: IMP <=> N6-(1,2-Dicarboxyethyl)-AMP. GTP + IMP + L-Aspartate <=> GDP + Orthophosphate + N6-(1,2-Dicarboxyethyl)-AMP (R01135, EC 6.3.4.4). Catalysed by adenylosuccinate synthase: GCM10025860_24770.
Step 2: N6-(1,2-Dicarboxyethyl)-AMP <=> AMP. N6-(1,2-Dicarboxyethyl)-AMP <=> Fumarate + AMP (R01083, EC 4.3.2.2). Catalysed by adenylosuccinate lyase: GCM10025860_08780.
Step 3: AMP <=> ADP. ATP + AMP <=> 2 ADP (R00127, EC 2.7.4.3). Catalysed by adenylate kinase: GCM10025860_25040.
Step 4: ADP <=> ATP. Reaction R00331.

[Acetyl-CoA pathway, CO2 => acetyl-CoA (module M00422, complete in this genome)]
Step 1: CO2 <=> CO. CO + H2O + 2 Oxidized ferredoxin <=> CO2 + 2 Reduced ferredoxin + 2 H+ (R07157, EC 1.2.7.4). Catalysed by anaerobic carbon-monoxide dehydrogenase, CODH/ACS complex subunit alpha: GCM10025860_01030; anaerobic carbon-monoxide dehydrogenase, CODH/ACS complex subunit epsilon: GCM10025860_01020; anaerobic carbon-monoxide dehydrogenase iron sulfur subunit: GCM10025860_00720, GCM10025860_00730.
Step 2: CO <=> Acetyl-CoA. Reaction R09096 (GCM10025860_01010, GCM10025860_00990, GCM10025860_00980), as in step 3 of module M00357. Alternatively: Acetyl-CoA + Tetrahydrosarcinapterin <=> CoA + 5-Methyl-H4SPT + CO (R10219). Catalysed by acetyl-CoA decarbonylase/synthase, CODH/ACS complex subunit beta: GCM10025860_01010; acetyl-CoA decarbonylase/synthase, CODH/ACS complex subunit delta: GCM10025860_00990; acetyl-CoA decarbonylase/synthase, CODH/ACS complex subunit gamma: GCM10025860_00980.

[Pyruvate oxidation, pyruvate => acetyl-CoA (module M00307, complete in this genome)]
Step 1: Pyruvate + Thiamin diphosphate => 2-(alpha-Hydroxyethyl)thiamine diphosphate. Pyruvate + Thiamin diphosphate <=> 2-(alpha-Hydroxyethyl)thiamine diphosphate + CO2 (R00014, EC 2.2.1.6). Catalysed by acetolactate synthase I/II/III large subunit: GCM10025860_07430, GCM10025860_22940, GCM10025860_28760; acetolactate synthase I/III small subunit: GCM10025860_07420.
Step 2: 2-(alpha-Hydroxyethyl)thiamine diphosphate + Enzyme N6-(lipoyl)lysine => [Dihydrolipoyllysine-residue acetyltransferase] S-acetyldihydrolipoyllysine + Thiamin diphosphate. Reaction R03270.
Step 3: [Dihydrolipoyllysine-residue acetyltransferase] S-acetyldihydrolipoyllysine => Acetyl-CoA + Enzyme N6-(dihydrolipoyl)lysine. Reaction R02569.
  Alternative to steps 1-3: Pyruvate <=> Acetyl-CoA. Pyruvate + CoA + NAD+ <=> Acetyl-CoA + CO2 + NADH + H+ (R00209, EC 1.2.1.104). Catalysed by dihydrolipoyl dehydrogenase: GCM10025860_11330. Alternatively: Reaction R01196 (porA, GCM10025860_00710, GCM10025860_00690, GCM10025860_00680, GCM10025860_09940, GCM10025860_10360, GCM10025860_10370), as in step 1 of module M00620.
Step 4: Enzyme N6-(dihydrolipoyl)lysine <=> Enzyme N6-(lipoyl)lysine. Enzyme N6-(dihydrolipoyl)lysine + NAD+ <=> Enzyme N6-(lipoyl)lysine + NADH + H+ (R07618, EC 1.8.1.4). Catalysed by dihydrolipoyl dehydrogenase: GCM10025860_11330.

[UDP-GlcNAc biosynthesis, prokaryotes, Fru-6P => UDP-GlcNAc (module M00909, complete in this genome)]
Step 1: D-Fructose 6-phosphate <=> D-Glucosamine 6-phosphate. L-Glutamine + D-Fructose 6-phosphate <=> L-Glutamate + D-Glucosamine 6-phosphate (R00768, EC 2.6.1.16). Catalysed by glutamine---fructose-6-phosphate transaminase (isomerizing): GCM10025860_16360.
Step 2: D-Glucosamine 6-phosphate <=> alpha-D-Glucosamine 1-phosphate. Reaction R02060.
Step 3: alpha-D-Glucosamine 1-phosphate <=> N-Acetyl-alpha-D-glucosamine 1-phosphate. Acetyl-CoA + alpha-D-Glucosamine 1-phosphate <=> CoA + N-Acetyl-alpha-D-glucosamine 1-phosphate (R05332, EC 2.3.1.157). Catalysed by UDP-N-acetylglucosamine diphosphorylase / glucose-1-phosphate thymidylyltransferase / UDP-N-acetylgalactosamine diphosphorylase / glucosamine-1-phosphate N-acetyltransferase / galactosamine-1-phosphate N-acetyltransferase: GCM10025860_12990.
Step 4: N-Acetyl-alpha-D-glucosamine 1-phosphate <=> UDP-N-acetyl-alpha-D-glucosamine. UTP + N-Acetyl-alpha-D-glucosamine 1-phosphate <=> Diphosphate + UDP-N-acetyl-alpha-D-glucosamine (R00416, EC 2.7.7.23). Catalysed by UDP-N-acetylglucosamine diphosphorylase / glucose-1-phosphate thymidylyltransferase / UDP-N-acetylgalactosamine diphosphorylase / glucosamine-1-phosphate N-acetyltransferase / galactosamine-1-phosphate N-acetyltransferase: GCM10025860_12990.

[Isoleucine biosynthesis, pyruvate => 2-oxobutanoate (module M00535, complete in this genome)]
Step 1: Pyruvate <=> (R)-2-Methylmalate. Reaction R07399.
Step 2: (R)-2-Methylmalate <=> 2-Methylmaleate. (R)-2-Methylmalate <=> 2-Methylmaleate + H2O (R03896, EC 4.2.1.35). Catalysed by 3-isopropylmalate/(R)-2-methylmalate dehydratase small subunit: GCM10025860_06070.
Step 3: 2-Methylmaleate <=> D-erythro-3-Methylmalate. 2-Methylmaleate + H2O <=> D-erythro-3-Methylmalate (R03898, EC 4.2.1.35). Catalysed by 3-isopropylmalate/(R)-2-methylmalate dehydratase small subunit: GCM10025860_06070.
Step 4: D-erythro-3-Methylmalate <=> 2-Oxobutanoate. Reaction R00994.

[Pentose phosphate pathway, archaea, fructose-6P => ribose-5P (module M00580, complete in this genome)]
Step 1: D-Fructose 6-phosphate <=> D-arabino-Hex-3-ulose 6-phosphate. D-arabino-Hex-3-ulose 6-phosphate <=> D-Fructose 6-phosphate (R05339, EC 5.3.1.27). Catalysed by 6-phospho-3-hexuloisomerase: GCM10025860_08960, GCM10025860_27640.
Step 2: D-arabino-Hex-3-ulose 6-phosphate <=> D-Ribulose 5-phosphate. D-Ribulose 5-phosphate + Formaldehyde <=> D-arabino-Hex-3-ulose 6-phosphate (R05338, EC 4.1.2.43). Catalysed by bifunctional enzyme Fae/Hps: GCM10025860_07720.
Step 3: D-Ribulose 5-phosphate <=> D-Ribose 5-phosphate. Reaction R01056.

[Leucine biosynthesis, 2-oxoisovalerate => 2-oxoisocaproate (module M00432, complete in this genome)]
Step 1: 3-Methyl-2-oxobutanoic acid + Acetyl-CoA <=> alpha-Isopropylmalate. Reaction R01213.
Step 2: alpha-Isopropylmalate => (2R,3S)-3-Isopropylmalate. alpha-Isopropylmalate <=> 2-Isopropylmaleate + H2O (R03968, EC 4.2.1.33). Catalysed by 3-isopropylmalate/(R)-2-methylmalate dehydratase small subunit: GCM10025860_06070. Then: (2R,3S)-3-Isopropylmalate <=> 2-Isopropylmaleate + H2O (R04001, EC 4.2.1.33). Catalysed by 3-isopropylmalate/(R)-2-methylmalate dehydratase small subunit: GCM10025860_06070.
Step 3: (2R,3S)-3-Isopropylmalate <=> 4-Methyl-2-oxopentanoate. Reaction R04426 then R01652.

[Methanogenesis, CO2 => methane (module M00567, partly present)]
Step 1: CO2 <=> Formylmethanofuran. Formylmethanofuran + 2 Oxidized ferredoxin + H2O <=> Methanofuran + 2 Reduced ferredoxin + CO2 + 2 H+ (R03015, EC 1.2.7.12). Catalysed by formylmethanofuran dehydrogenase subunit A: GCM10025860_09110; formylmethanofuran dehydrogenase subunit C: GCM10025860_09120; formylmethanofuran dehydrogenase subunit D: GCM10025860_09070; 4Fe-4S ferredoxin: GCM10025860_08620; 4Fe-4S ferredoxin: GCM10025860_09050, GCM10025860_09540; 4Fe-4S ferredoxin: GCM10025860_09060; formylmethanofuran dehydrogenase subunit E: GCM10025860_06700, GCM10025860_09350.
Step 2: Formylmethanofuran <=> 5-Formyl-5,6,7,8-tetrahydromethanopterin. Formylmethanofuran + 5,6,7,8-Tetrahydromethanopterin <=> Methanofuran + 5-Formyl-5,6,7,8-tetrahydromethanopterin (R03390, EC 2.3.1.101). Catalysed by formylmethanofuran--tetrahydromethanopterin N-formyltransferase: GCM10025860_04640, GCM10025860_19180.
Step 3: 5-Formyl-5,6,7,8-tetrahydromethanopterin <=> 5,10-Methenyltetrahydromethanopterin. 5,10-Methenyltetrahydromethanopterin + H2O <=> 5-Formyl-5,6,7,8-tetrahydromethanopterin + H+ (R03464, EC 3.5.4.27). Catalysed by methenyltetrahydromethanopterin cyclohydrolase: GCM10025860_14460.
Step 4: 5,10-Methenyltetrahydromethanopterin <=> 5,10-Methylenetetrahydromethanopterin. 5,10-Methylenetetrahydromethanopterin + Coenzyme F420 + H+ <=> 5,10-Methenyltetrahydromethanopterin + Reduced coenzyme F420 (R04456, EC 1.5.98.1). Catalysed by methylenetetrahydromethanopterin dehydrogenase: GCM10025860_07640. Alternatively: 5,10-Methenyltetrahydromethanopterin + Hydrogen <=> 5,10-Methylenetetrahydromethanopterin + H+ (R04455, EC 1.12.98.2). Catalysed by 5,10-methenyltetrahydromethanopterin hydrogenase: GCM10025860_14980.
